Butirosin and neomycin biosynthesis in Prevotella intermedia (strain 17)
Subsystem of Path2Models BMID000000142519, a genome-scale metabolic model of Prevotella intermedia (strain 17). It holds 1 reaction and 1 gene.
The model assigns no subsystems; reactions are grouped by the KEGG pathway of their KEGG reaction, so a group may be only a fragment of its pathway. Arrows are two-way because the pipeline did not curate directions.

1. ATP:D-glucose 6-phosphotransferase, EC 2.7.1.1, 2.7.1.2
   H(+) + beta-D-glucose 6-phosphate(2-) + ADP <-> ATP + D-glucopyranose  (intracellular)
   Genes: PIN17_A1688